menaquinol-10 biosynthesis in an organism or community that the file does not name
Subsystem of GCA_000012845.1 (dienerlab/2026_strain_course), a genome-scale metabolic model of an organism or community that the file does not name. It holds 3 reactions and 1 gene.

1. rxn04674, EC 2.1.1.163
   S-Adenosyl-L-methionine + Demethylphylloquinone => H+ + S-Adenosyl-homocysteine + Vitamin K1  (cytosol)
   Genes: CP000140_1_2016

2. S-adenosylmethione:2-demthylmenaquinole methyltransferase (menaquinone 8), EC 2.1.1.163
   S-Adenosyl-L-methionine + 2-Demethylmenaquinol 8 => H+ + S-Adenosyl-homocysteine + Menaquinol 8  (cytosol)
   Genes: CP000140_1_2016

3. RXN-9220, EC 2.1.1.163
   S-Adenosyl-L-methionine + 2-[(2E,6E,10E,14E,18E)-3,7,11,15,19,23-hexamethyltetracosa-2,6,10,14,18,22-hexaen-1-yl]naphthalene-1,4-diol => H+ + S-Adenosyl-homocysteine + Menaquinol6  (cytosol)
   Genes: CP000140_1_2016